Path2Models BMID000000141235: Reactions with no subsystem (part 2 of 5)
Organism: Trichodesmium erythraeum (strain IMS101)
660 reactions and 574 genes.

- UMP(2-) + H2O ⇌ uridine + phosphate in the intracellular. RXN-14025, no gene assigned.
- H2O + uridine ⇌ uracil + aldehydo-D-ribose in the intracellular. MNXR6175_i (EC 3.2.2.3), no gene assigned.
- beta-D-ribose ⇌ aldehydo-D-ribose in the intracellular. MNXR24255_i, no gene assigned.
- H(+) + ADP + D-ribose 5-phosphate ⇌ aldehydo-D-ribose + ATP in the intracellular. MNXR62118_i (EC 2.7.1.15), encoded by MetaCyc_GJDR_872_MONOMER.
- H2O + adenosine ⇌ adenine + aldehydo-D-ribose in the intracellular. MNXR20082_i (EC 3.2.2.7), no gene assigned.
- H2O + cytidine ⇌ aldehydo-D-ribose + cytosine in the intracellular. MNXR5507_i (EC 3.2.2.-), no gene assigned.
- 2 H(+) + an epoxyqueuosine34 in tRNA + adenine + L-methionine zwitterion ⇌ a 7-aminomethyl-7-deazaguanosine34 in tRNA + S-adenosyl-L-methionine in the intracellular. MNXR24120_i (EC 2.4.99.17), encoded by MetaCyc_GJDR_737_MONOMER.
- 7-ammoniomethyl-7-deazaguanine + a guanine34 in tRNA ⇌ a 7-aminomethyl-7-deazaguanosine34 in tRNA + guanine in the intracellular. MNXR63854_i (EC 2.4.2.29), encoded by MetaCyc_GJDR_2478_MONOMER.
- H(+) + queuine + a guanine34 in tRNA ⇌ guanine + queuosine at position 34 of a tRNA in the intracellular. MNXR62085_i (EC 2.4.2.29), encoded by MetaCyc_GJDR_2478_MONOMER.
- an epoxyqueuosine34 in tRNA ⇌ queuosine at position 34 of a tRNA in the intracellular. MNXR49556_i, encoded by MetaCyc_GJDR_4868_MONOMER.
- H(+) + S-adenosyl-L-homocysteine + 5'-deoxyadenosine + L-methionine zwitterion + an unsulfurated sulfur acceptor + 2-methylthio-N-6-isopentyl adenosine-37 tRNA ⇌ 2 S-adenosyl-L-methionine + N-6-isopentyl adenosine-37 tRNA + S-sulfanyl-[acceptor] in the intracellular. MNXR49860_i (EC 2.8.1.-), encoded by MetaCyc_GJDR_382_MONOMER.
- an L-cysteine desulfurase + S-sulfanyl-[acceptor] ⇌ an [L-cysteine desulfurase]-S-sulfanyl-L-cysteine + a sulfur acceptor in the intracellular. MNXR49618_i, encoded by MetaCyc_GJDR_203_MONOMER or MetaCyc_GJDR_4404_MONOMER.
- AMP + an L-cysteine desulfurase + a thiocarboxy-adenylated-[ThiS-Protein] ⇌ an [L-cysteine desulfurase]-S-sulfanyl-L-cysteine + a carboxy-adenylated-[ThiS sulfur-carrier protein] in the intracellular. MNXR22265_i, no gene assigned.
- a carboxy-adenylated small subunit of molybdopterin synthase + an [L-cysteine desulfurase]-S-sulfanyl-L-cysteine ⇌ a thiocarboxylated small subunit of molybdopterin synthase + AMP + an L-cysteine desulfurase in the intracellular. MNXR22178_i (EC 2.8.1.11), no gene assigned.
- 2 a small subunit of molybdopterin synthase + molybdopterin(3-) ⇌ 2 a thiocarboxylated small subunit of molybdopterin synthase + precursor Z + H2O in the intracellular. MNXR63500_i (EC 2.8.1.12), encoded by MetaCyc_GJDR_4415_MONOMER.
- diphosphate(3-) + precursor Z ⇌ GTP in the intracellular. MNXR9544_i (EC 4.1.99.18), encoded by MetaCyc_GJDR_312_MONOMER.
- L-cysteine zwitterion + an L-cysteine desulfurase ⇌ L-alanine zwitterion + an [L-cysteine desulfurase]-S-sulfanyl-L-cysteine in the intracellular. MNXR24160_i (EC 2.8.1.7), encoded by MetaCyc_GJDR_203_MONOMER or MetaCyc_GJDR_4404_MONOMER.
- H(+) + L-cysteine zwitterion + a sulfur acceptor ⇌ L-alanine zwitterion + S-sulfanyl-[acceptor] in the intracellular. MNXR62633_i (EC 2.8.1.7), encoded by MetaCyc_GJDR_203_MONOMER or MetaCyc_GJDR_4404_MONOMER.
- H(+) + biotin + 2 5'-deoxyadenosine + 2 L-methionine zwitterion + an unsulfurated sulfur acceptor ⇌ dethiobiotin(1-) + 2 S-adenosyl-L-methionine + S-sulfanyl-[acceptor] in the intracellular. MNXR49040_i (EC 2.8.1.6), encoded by MetaCyc_GJDR_3567_MONOMER.
- precorrin-7: C44H52N4O14 + S-adenosyl-L-methionine ⇌ precorrin-8X(7-) + S-adenosyl-L-homocysteine + 2 H(+) in the intracellular. RXN-13826, encoded by MetaCyc_GJDR_212_MONOMER.
- precorrin-6B + S-adenosyl-L-methionine ⇌ precorrin-7: C44H52N4O14 + S-adenosyl-L-homocysteine + CO(2) + 3 H(+) in the intracellular. RXN-13824, encoded by MetaCyc_GJDR_212_MONOMER.
- S-adenosyl-L-methionine + peptidyl-glutamate ⇌ a protein-L-glutamate--O5-methyl-ester + S-adenosyl-L-homocysteine in the intracellular. MNXR61903_i (EC 2.1.1.80), encoded by MetaCyc_GJDR_4273_MONOMER.
- methanol + peptidyl-glutamate ⇌ a protein-L-glutamate--O5-methyl-ester + H2O in the intracellular. MNXR62022_i (EC 3.1.1.61), encoded by MetaCyc_GJDR_4272_MONOMER.
- H(+) + S-adenosyl-L-homocysteine + menaquinol-8 ⇌ S-adenosyl-L-methionine + 2-demethylmenaquinol-8 in the intracellular. MNXR710_i (EC 2.1.1.163), encoded by MetaCyc_GJDR_4013_MONOMER.
- H(+) + 1,4-dihydroxy-2-naphthoate + all-trans-Octaprenyl diphosphate ⇌ diphosphate(3-) + CO(2) + 2-demethylmenaquinol-8 in the intracellular. MNXR55224_i (EC 2.5.1.74), encoded by MetaCyc_GJDR_4113_MONOMER.
- a 3-oxo-glutaryl-[acp] methyl ester + CoA + CO(2) ⇌ a malonyl-[acp] + malonyl-CoA methyl ester in the intracellular. MNXR62388_i (EC 2.3.1.180), no gene assigned.
- CO(2) + a 3-oxo-myristoyl-[acp] + holo-[acyl-carrier protein] ⇌ a dodecanoyl-[acp] + a malonyl-[acp] in the intracellular. MNXR37884_i (EC 2.3.1.41), encoded by MetaCyc_GJDR_456_MONOMER or MetaCyc_GJDR_515_MONOMER or MetaCyc_GJDR_1829_MONOMER.
- CO(2) + a 3-oxo-octanoyl-[acp] + holo-[acyl-carrier protein] ⇌ a malonyl-[acp] + a hexanoyl-[acp] in the intracellular. MNXR37881_i (EC 2.3.1.41), encoded by MetaCyc_GJDR_456_MONOMER or MetaCyc_GJDR_515_MONOMER or MetaCyc_GJDR_1829_MONOMER.
- CoA + CO(2) + a 3-oxo-behenoyl-[acp] ⇌ icosanoyl-CoA(4-) + a malonyl-[acp] in the intracellular. MNXR24531_i (EC 2.3.1.41), encoded by MetaCyc_GJDR_3859_MONOMER or MetaCyc_GJDR_3861_MONOMER or MetaCyc_GJDR_3862_MONOMER or MetaCyc_GJDR_456_MONOMER or MetaCyc_GJDR_515_MONOMER or MetaCyc_GJDR_1829_MONOMER.
- CO(2) + a 3-oxo-decanoyl-[acp] + holo-[acyl-carrier protein] ⇌ an octanoyl-[acp] + a malonyl-[acp] in the intracellular. MNXR37882_i (EC 2.3.1.41), encoded by MetaCyc_GJDR_456_MONOMER or MetaCyc_GJDR_515_MONOMER or MetaCyc_GJDR_1829_MONOMER.
- H(+) + NADH(2-) + a trans oct-2-enoyl-[acp] ⇌ an octanoyl-[acp] + NAD(+) in the intracellular. MNXR23950_i (EC 1.3.1.9), encoded by MetaCyc_GJDR_2042_MONOMER.
- H(+) + an octanoyl-[acp] + malonyl-CoA ⇌ CoA + CO(2) + a 3-oxo-decanoyl-[acp] in the intracellular. MNXR63794_i (EC 2.3.1.41), encoded by MetaCyc_GJDR_3859_MONOMER or MetaCyc_GJDR_3861_MONOMER or MetaCyc_GJDR_3862_MONOMER or MetaCyc_GJDR_456_MONOMER or MetaCyc_GJDR_515_MONOMER or MetaCyc_GJDR_1829_MONOMER.
- H(+) + NADPH + a 3-oxo-decanoyl-[acp] ⇌ NADP(+) + an (R)-3-hydroxydecanoyl-[acp] in the intracellular. MNXR23871_i (EC 1.1.1.100), encoded by MetaCyc_GJDR_3797_MONOMER.
- H2O + a trans-Δ2-decenoyl-[acp] ⇌ an (R)-3-hydroxydecanoyl-[acp] in the intracellular. MNXR20342_i (EC 4.2.1.59), no gene assigned.
- H(+) + NADPH + precorrin-6A ⇌ NADP(+) + precorrin-6B in the intracellular. MNXR32099_i (EC 1.3.1.54), encoded by MetaCyc_GJDR_2764_MONOMER.
- H(+) + an enoylglutaryl-[acp] methyl ester + NADPH ⇌ a glutaryl-[acp] methyl ester + NADP(+) in the intracellular. MNXR21508_i (EC 1.3.1.10), no gene assigned.
- a 3-oxo-pimelyl-[acp] methyl ester + CO(2) + holo-[acyl-carrier protein] ⇌ a glutaryl-[acp] methyl ester + a malonyl-[acp] in the intracellular. MNXR37413_i (EC 2.3.1.41), encoded by MetaCyc_GJDR_456_MONOMER or MetaCyc_GJDR_515_MONOMER or MetaCyc_GJDR_1829_MONOMER.
- CO(2) + a 3-oxo-dodecanoyl-[acp] + holo-[acyl-carrier protein] ⇌ a decanoyl-[acp] + a malonyl-[acp] in the intracellular. MNXR37883_i (EC 2.3.1.41), encoded by MetaCyc_GJDR_456_MONOMER or MetaCyc_GJDR_515_MONOMER or MetaCyc_GJDR_1829_MONOMER.
- H(+) + NADH(2-) + a trans-Δ2-decenoyl-[acp] ⇌ a decanoyl-[acp] + NAD(+) in the intracellular. MNXR23951_i (EC 1.3.1.9), encoded by MetaCyc_GJDR_2042_MONOMER.
- H(+) + a decanoyl-[acp] + malonyl-CoA ⇌ CoA + CO(2) + a 3-oxo-dodecanoyl-[acp] in the intracellular. MNXR63795_i (EC 2.3.1.41), encoded by MetaCyc_GJDR_3859_MONOMER or MetaCyc_GJDR_3861_MONOMER or MetaCyc_GJDR_3862_MONOMER or MetaCyc_GJDR_456_MONOMER or MetaCyc_GJDR_515_MONOMER or MetaCyc_GJDR_1829_MONOMER.
- H(+) + NADPH + a 3-oxo-dodecanoyl-[acp] ⇌ a (R)-3-hydroxydodecanoyl-[acp] + NADP(+) in the intracellular. MNXR23874_i (EC 1.1.1.100), encoded by MetaCyc_GJDR_3797_MONOMER.
- H2O + a trans dodec-2-enoyl-[acp] ⇌ a (R)-3-hydroxydodecanoyl-[acp] in the intracellular. MNXR23875_i (EC 4.2.1.59), no gene assigned.
- H(+) + an enoylpimelyl-[acp] methyl ester + NADPH ⇌ a pimelyl-[acp] methyl ester + NADP(+) in the intracellular. MNXR21512_i (EC 1.3.1.10), no gene assigned.
- H(+) + a pimelyl-[acp] + methanol ⇌ a pimelyl-[acp] methyl ester + H2O in the intracellular. MNXR21513_i (EC 3.1.1.85), no gene assigned.
- 2 H(+) + dioxygen + NADPH + Pheophorbide a ⇌ red chlorophyll catabolite + NADP(+) in the intracellular. MNXR63376_i (EC 1.14.12.20), encoded by MetaCyc_GJDR_3832_MONOMER or MetaCyc_GJDR_4391_MONOMER.
- H(+) + (S)-2-hydroxy-2-ethyl-3-oxobutanoate + NADPH ⇌ (2R,3R)-2,3-dihydroxy-3-methylpentanoate + NADP(+) in the intracellular. MNXR3146_i (EC 1.1.1.86), encoded by MetaCyc_GJDR_4380_MONOMER.
- H(+) + NADPH + 3-[(3aS,4S,7aS)-7a-methyl-1,5-dioxo-octahydro-1H-inden-4-yl]propanoyl-CoA ⇌ 5-hydroxy-3-[(3aS,4S,5R,7aS)-7a-methyl-1,5-dioxo-octahydro-1H-inden-4-yl]propanoyl-CoA + NADP(+) in the intracellular. MNXR22342_i (EC 1.1.1.145), encoded by MetaCyc_GJDR_2541_MONOMER.
- AH2 + (2E)-3-[(3aS,4S,5R,7aS)-5-hydroxy-7a-methyl-1-oxo-octahydro-1H-inden-4-yl]prop-2-enoyl-CoA ⇌ 5-hydroxy-3-[(3aS,4S,5R,7aS)-7a-methyl-1,5-dioxo-octahydro-1H-inden-4-yl]propanoyl-CoA + an oxidized electron acceptor in the intracellular. MNXR62680_i (EC 1.3.99.-), no gene assigned.
- H(+) + NADH(2-) + an oxidized electron acceptor ⇌ AH2 + NAD(+) in the intracellular. NADH:acceptor oxidoreductase (EC 1.6.99.3, 1.6.99.5), encoded by MetaCyc_GJDR_2908_MONOMER or MetaCyc_GJDR_3042_MONOMER or MetaCyc_GJDR_3532_MONOMER or MetaCyc_GJDR_665_MONOMER or MetaCyc_GJDR_666_MONOMER or MetaCyc_GJDR_2553_MONOMER or MetaCyc_GJDR_3272_MONOMER or MetaCyc_GJDR_3893_MONOMER. KEGG R00281.
- 3-oxo-23,24-bisnorchol-4-en-22-oyl-CoA + an oxidized electron acceptor ⇌ 3-oxo-23,24-bisnorchol-4,17(20)-dien-22-oyl-CoA + AH2 in the intracellular. MNXR62678_i (EC 1.3.99.-), no gene assigned.
- 3-oxo-23,24-bisnorchol-4,17(20)-dien-22-oyl-CoA + H2O ⇌ 3-oxo-23,24-bisnorchol-4-en-17-ol-22-oyl-CoA in the intracellular. MNXR22339_i (EC 4.2.1.-), no gene assigned.
- androstenedione + propanoyl-CoA ⇌ 3-oxo-23,24-bisnorchol-4-en-17-ol-22-oyl-CoA in the intracellular. MNXR62679_i (EC 2.3.1.-), no gene assigned.
- 3-oxochol-4-en-24-oyl-CoA + an oxidized electron acceptor ⇌ 3-oxochol-4,22-dien-24-oyl-CoA + AH2 in the intracellular. MNXR62673_i (EC 1.3.99.-), no gene assigned.
- 3-oxochol-4,22-dien-24-oyl-CoA + H2O ⇌ 22-hydroxy-3-oxochol-4-en-24-oyl-CoA in the intracellular. MNXR22323_i (EC 4.2.1.-), no gene assigned.
- H(+) + NADH(2-) + 3,22-dioxochol-4-en-24-oyl-CoA ⇌ NAD(+) + 22-hydroxy-3-oxochol-4-en-24-oyl-CoA in the intracellular. MNXR22324_i (EC 1.1.1.35), no gene assigned.
- H(+) + NADH(2-) + 3-dehydrocholate ⇌ isocholate + NAD(+) in the intracellular. MNXR21503_i, encoded by MetaCyc_GJDR_2541_MONOMER.
- H2O + NAD(+) + precorrin-3B ⇌ H(+) + NADH(2-) + precorrin-3A(7-) + dioxygen in the intracellular. MNXR37261_i (EC 1.14.13.83), no gene assigned.
- NADH(2-) + H2O ⇌ (6S)-6beta-hydroxy-1,4,5,6-tetrahydronicotinamide adenine dinucleotide in the intracellular. MNXR22348_i, no gene assigned.
- NADH(2-) + H2O ⇌ (6R)-6beta-hydroxy-1,4,5,6-tetrahydronicotinamide adenine dinucleotide in the intracellular. MNXR22349_i, no gene assigned.
- q-10-formyldihydrofolate: C20H19N7O7 + NADH(2-) + H(+) ⇌ 10-formyltetrahydrofolate(2-) + NAD(+) in the intracellular. RXN-13909, encoded by MetaCyc_GJDR_702_MONOMER.
- (6S)-5,6,7,8-tetrahydrofolate + N-formylmethionyl-tRNA(fMet) ⇌ 10-formyltetrahydrofolate(2-) + L-methionyl-tRNA(fMet) in the intracellular. MNXR62026_i (EC 2.1.2.9), encoded by MetaCyc_GJDR_1781_MONOMER.
- H(+) + NADH(2-) + a crotonyl-[acp] ⇌ a butyryl-[acp] + NAD(+) in the intracellular. MNXR23948_i (EC 1.3.1.9), encoded by MetaCyc_GJDR_2042_MONOMER.
- H(+) + a butyryl-[acp] + malonyl-CoA ⇌ CoA + CO(2) + a 3-oxo-hexanoyl-[acp] in the intracellular. MNXR63792_i (EC 2.3.1.41), encoded by MetaCyc_GJDR_3859_MONOMER or MetaCyc_GJDR_3861_MONOMER or MetaCyc_GJDR_3862_MONOMER or MetaCyc_GJDR_456_MONOMER or MetaCyc_GJDR_515_MONOMER or MetaCyc_GJDR_1829_MONOMER.
- H(+) + NADPH + a 3-oxo-hexanoyl-[acp] ⇌ an (R)-3-hydroxyhexanoyl-[acp] + NADP(+) in the intracellular. MNXR23864_i (EC 1.1.1.100), encoded by MetaCyc_GJDR_3470_MONOMER.
- H2O + a trans hex-2-enoyl-[acp] ⇌ an (R)-3-hydroxyhexanoyl-[acp] in the intracellular. MNXR23865_i (EC 4.2.1.59), no gene assigned.
- H(+) + oxalatosuccinate(3-) + NADPH ⇌ D-threo-isocitrate(3-) + NADP(+) in the intracellular. MNXR5632_i (EC 1.1.1.-, 1.1.1.42), encoded by MetaCyc_GJDR_71_MONOMER.
- D-threo-isocitrate(3-) + NADP(+) ⇌ CO(2) + 2-oxoglutarate + NADPH in the intracellular. MNXR3069_i (EC 1.1.1.42), encoded by MetaCyc_GJDR_71_MONOMER.
- CO(2) + succinate(2-) + a [procollagen] trans 4-hyroxy-L-proline ⇌ 2-oxoglutarate + dioxygen + procollagen L-proline in the intracellular. MNXR36702_i (EC 1.14.11.2), encoded by MetaCyc_GJDR_1134_MONOMER or MetaCyc_GJDR_2625_MONOMER.
- CO(2) + succinate(2-) + 2-hydroxyphytanoyl-CoA(4-) ⇌ 2-oxoglutarate + dioxygen + phytanoyl-CoA(4-) in the intracellular. phytanoyl-CoA, 2-oxoglutarate:oxygen oxidoreductase (2-hydroxylating) (EC 1.14.11.18), encoded by MetaCyc_GJDR_3131_MONOMER or MetaCyc_GJDR_4010_MONOMER. KEGG R05722.
- CO(2) + succinate(2-) + a 2-hydroxy-3-methyl-branched 2,3,4-saturated fatty acyl-CoA ⇌ 2-oxoglutarate + dioxygen + a 3-methyl-branched 2,3,4-saturated fatty acyl-CoA in the intracellular. MNXR64142_i (EC 1.14.11.-), encoded by MetaCyc_GJDR_3131_MONOMER or MetaCyc_GJDR_4010_MONOMER.
- CO(2) + succinate(2-) + peptide-3-hydroxy-L-aspartate ⇌ a [protein]-L-aspartate + 2-oxoglutarate + dioxygen in the intracellular. MNXR62060_i (EC 1.14.11.16), encoded by MetaCyc_GJDR_1085_MONOMER.
- CO(2) + (R)-carnitine + succinate(2-) ⇌ 2-oxoglutarate + dioxygen + 4-(trimethylammonio)butanoate in the intracellular. MNXR19210_i (EC 1.14.11.1), encoded by MetaCyc_GJDR_699_MONOMER.
- a 7,8-dihydroxy-long-chain acyl-[acp]: + dioxygen + a reduced flavodoxin ⇌ 7-oxoheptanoyl-[acyl-carrier-protein]: + an n-alkanal + 2 H2O + an oxidized flavodoxin in the intracellular. RXN-13991, no gene assigned.
- acyl-[acyl-carrier protein] + 2 a reduced flavodoxin + 3 dioxygen ⇌ a pimelyl-[acp] + an n-alkanal + 2 an oxidized flavodoxin + 3 H2O + H(+) in the intracellular. RXN-13834, no gene assigned.
- 7-oxoheptanoyl-[acyl-carrier-protein]: + an oxidized flavodoxin + H2O ⇌ a pimelyl-[acp] + a reduced flavodoxin + H(+) in the intracellular. RXN-13837, no gene assigned.
- H(+) + a pimelyl-[acp] + L-alanine zwitterion ⇌ 8-amino-7-oxononanoic acid zwitterion + CO(2) + holo-[acyl-carrier protein] in the intracellular. MNXR37414_i (EC 2.3.1.47), encoded by MetaCyc_GJDR_356_MONOMER or MetaCyc_GJDR_1986_MONOMER.
- H2O + a palmitoyl-[acp] ⇌ H(+) + palmitate + holo-[acyl-carrier protein] in the intracellular. MNXR37887_i (EC 3.1.2.14), no gene assigned.
- a cis-delta19-C38:1-[acp] + a malonyl-[acp] ⇌ a cis-delta21-3-oxo-C40:1-[acp] + CO(2) + holo-[acyl-carrier protein] in the intracellular. MNXR64018_i (EC 2.3.1.41), encoded by MetaCyc_GJDR_456_MONOMER or MetaCyc_GJDR_515_MONOMER or MetaCyc_GJDR_1829_MONOMER.
- H(+) + a cis-delta21-3-oxo-C40:1-[acp] + NADPH ⇌ a cis-delta21-3-hydroxyC40:1-[acp] + NADP(+) in the intracellular. MNXR64043_i (EC 1.1.1.100), encoded by MetaCyc_GJDR_3797_MONOMER.
- 2 H(+) + 2 NADP(+) + 4 e(-) ⇌ 2 NADPH in the intracellular. MNXR63718_i, encoded by MetaCyc_GJDR_459_MONOMER or MetaCyc_GJDR_3830_MONOMER or MetaCyc_GJDR_3962_MONOMER.
- H(+) + cobalt-precorrin-6A + NADPH ⇌ cobalt-precorrin-6B + NADP(+) in the intracellular. MNXR1262_i, no gene assigned.
- H(+) + S-adenosyl-L-homocysteine + cobalt-precorrin-7 ⇌ S-adenosyl-L-methionine + cobalt-precorrin-6B in the intracellular. MNXR17541_i (EC 2.1.1.-), encoded by MetaCyc_GJDR_212_MONOMER.
- 2 H(+) + S-adenosyl-L-methionine + cobalt-precorrin-7 ⇌ CO(2) + S-adenosyl-L-homocysteine + cobalt-precorrin-8x in the intracellular. MNXR9219_i (EC 2.1.1.196), encoded by MetaCyc_GJDR_212_MONOMER.
- cobalt-precorrin-8x ⇌ cobyrinate in the intracellular. MNXR37818_i, encoded by MetaCyc_GJDR_3784_MONOMER.
- S-adenosyl-L-homocysteine + N7-methylguanine46 in tRNA ⇌ guanine46 in tRNA + S-adenosyl-L-methionine in the intracellular. MNXR24845_i (EC 2.1.1.33), encoded by MetaCyc_GJDR_878_MONOMER.
- H(+) + S-adenosyl-L-homocysteine + cobalt-precorrin-3 ⇌ S-adenosyl-L-methionine + cobalt-precorrin-2 in the intracellular. MNXR37815_i (EC 2.1.1.151), encoded by MetaCyc_GJDR_775_MONOMER.
- 4 H(+) + cobalt-precorrin-2 ⇌ precorrin-2(7-) + Co(2+) in the intracellular. MNXR63613_i (EC 4.99.1.3), no gene assigned.
- H(+) + precorrin-3A(7-) + S-adenosyl-L-homocysteine ⇌ S-adenosyl-L-methionine + precorrin-2(7-) in the intracellular. MNXR4115_i (EC 2.1.1.130), encoded by MetaCyc_GJDR_775_MONOMER.
- S-adenosyl-L-homocysteine + precorrin-2(7-) ⇌ S-adenosyl-L-methionine + precorrin-1(8-) in the intracellular. MNXR6043_i (EC 2.1.1.107), encoded by MetaCyc_GJDR_1182_MONOMER or MetaCyc_GJDR_3356_MONOMER.
- H(+) + S-adenosyl-L-homocysteine + precorrin-1(8-) ⇌ S-adenosyl-L-methionine + uroporphyrinogen III(8-) in the intracellular. S-adenosyl-L-methionine:uroporphyrinogen-III C-methyltransferase (EC 2.1.1.107), encoded by MetaCyc_GJDR_1182_MONOMER or MetaCyc_GJDR_3356_MONOMER. KEGG R07237.
- H(+) + S-adenosyl-L-homocysteine + ubiquinol-8 ⇌ S-adenosyl-L-methionine + 3-demethylubiquinol-8 in the intracellular. MNXR1632_i (EC 2.1.1.64), no gene assigned.
- H(+) + S-adenosyl-L-homocysteine + acetate + precorrin-6A ⇌ precorrin-5(8-) + S-adenosyl-L-methionine + H2O in the intracellular. MNXR32316_i (EC 2.1.1.152), no gene assigned.
- H(+) + plastoquinol-9 + S-adenosyl-L-homocysteine ⇌ S-adenosyl-L-methionine + 2-methyl-6-solanyl-1,4-benzoquinol in the intracellular. MNXR22520_i (EC 2.1.1.-), encoded by MetaCyc_GJDR_2194_MONOMER.
- H2O + 2-methyl-6-solanyl-1,4-benzoquinol ⇌ 5 H(+) + nonaprenyl-4-hydroxybenzoate in the intracellular. MNXR37623_i, no gene assigned.
- H(+) + S-adenosyl-L-homocysteine + tRNA containing 5-methylaminomethyl-2-thiouridylate ⇌ S-adenosyl-L-methionine + a tRNA containing 5-aminomethyl-2-thiouridine in the intracellular. S-adenosyl-L-methionine:tRNA 5-methylaminomethyl-2-thiouridine methyltransferase (EC 2.1.1.61), encoded by MetaCyc_GJDR_731_MONOMER. KEGG R00601.
- 2 H(+) + S-adenosyl-L-homocysteine + cobalt-precorrin-6A ⇌ S-adenosyl-L-methionine + cobalt-precorrin-5B in the intracellular. MNXR9218_i (EC 2.1.1.195), encoded by MetaCyc_GJDR_912_MONOMER.
- H2O + cobalt-precorrin-5A ⇌ H(+) + cobalt-precorrin-5B + acetaldehyde in the intracellular. MNXR9226_i (EC 3.7.1.12), encoded by MetaCyc_GJDR_4412_MONOMER.
- 2 H2O + acetaldehyde ⇌ hydrogen peroxide + ethanol in the intracellular. MNXR1047_i (EC 1.11.1.6), encoded by MetaCyc_GJDR_1771_MONOMER or MetaCyc_GJDR_1772_MONOMER or MetaCyc_GJDR_1770_MONOMER.
- H(+) + S-adenosyl-L-homocysteine + N1-methylguanine9 in tRNA ⇌ guanine9 in tRNA + S-adenosyl-L-methionine in the intracellular. MNXR57541_i (EC 2.1.1.221), encoded by MetaCyc_GJDR_1975_MONOMER.
- H(+) + S-adenosyl-L-homocysteine + N1-methylguanine37 in tRNA ⇌ guanine37 in tRNA + S-adenosyl-L-methionine in the intracellular. MNXR57540_i (EC 2.1.1.228), encoded by MetaCyc_GJDR_1975_MONOMER.
- 2 5'-deoxyadenosine + 2 L-methionine zwitterion + a [lipoyl-carrier protein] N6-lipoyl-L-lysine ⇌ 2 S-adenosyl-L-methionine + a [lipoyl-carrier protein] N6-octanoyl-L-lysine + 2 hydrogen sulfide in the intracellular. MNXR63990_i (EC 2.8.1.8), encoded by MetaCyc_GJDR_1970_MONOMER or MetaCyc_GJDR_3526_MONOMER.
- ATP + octanoate + lipoylprotein ⇌ diphosphate(3-) + AMP + a [lipoyl-carrier protein] N6-octanoyl-L-lysine in the intracellular. MNXR63877_i, encoded by MetaCyc_GJDR_2353_MONOMER.
- a [glycine-cleavage complex H protein] N6-octanoyl-L-lysine + lipoylprotein ⇌ a [lipoyl-carrier protein] N6-octanoyl-L-lysine + glycine cleavage system lipoyl carrier in the intracellular. MNXR62756_i (EC 2.3.1.-), no gene assigned.
- an octanoyl-[acp] + lipoylprotein ⇌ a [lipoyl-carrier protein] N6-octanoyl-L-lysine + holo-[acyl-carrier protein] in the intracellular. MNXR63989_i (EC 2.3.1.181), encoded by MetaCyc_GJDR_3215_MONOMER.
- a palmitoyl-[acp] + a malonyl-[acp] ⇌ a 3-oxo-stearoyl-[acp] + CO(2) + holo-[acyl-carrier protein] in the intracellular. RXN3O-1803, encoded by MetaCyc_GJDR_456_MONOMER or MetaCyc_GJDR_515_MONOMER or MetaCyc_GJDR_1829_MONOMER.
- H(+) + a 3-oxo-stearoyl-[acp] + NADPH ⇌ a (R)-3-hydroxystearoyl-[acp] + NADP(+) in the intracellular. MNXR23932_i (EC 1.1.1.100), encoded by MetaCyc_GJDR_3470_MONOMER.
- a trans-octadec-2-enoyl-[acp] + H2O ⇌ a (R)-3-hydroxystearoyl-[acp] in the intracellular. MNXR23933_i (EC 4.2.1.59), no gene assigned.
- 1-pyrroline-3-hydroxy-5-carboxylate + NADP(+) + 2 H2O ⇌ NADPH + H(+) + 4-hydroxy-L-glutamate: C5H8NO5 in the intracellular. RXN-14050, encoded by MetaCyc_GJDR_3479_MONOMER.
- H(+) + NADPH + 3-oxo-docosapentaenoyl-CoA ⇌ NADP(+) + 3-hydroxy-docosapentaenoyl-CoA in the intracellular. MNXR62989_i (EC 1.1.1.100), encoded by MetaCyc_GJDR_3797_MONOMER or MetaCyc_GJDR_3470_MONOMER.
- H(+) + NADPH + an acetoacetyl-[acp] ⇌ NADP(+) + a (R)-3-hydroxybutanoyl-[acp] in the intracellular. MNXR23861_i (EC 1.1.1.100), encoded by MetaCyc_GJDR_3797_MONOMER or MetaCyc_GJDR_3470_MONOMER.
- H2O + a crotonyl-[acp] ⇌ a (R)-3-hydroxybutanoyl-[acp] in the intracellular. MNXR20006_i (EC 4.2.1.59), no gene assigned.
- H(+) + NADPH + 3-oxo-eicosatrienoyl-CoA ⇌ NADP(+) + 3-hydroxy-eicosatrienoyl-CoA in the intracellular. MNXR62733_i (EC 1.1.1.100), encoded by MetaCyc_GJDR_3797_MONOMER or MetaCyc_GJDR_3470_MONOMER.
- 5 H2O + 3 NADP(+) + divinyl protochlorophyllide a ⇌ 3 H(+) + 3 dioxygen + 3 NADPH + magnesium-protoporphyrin IX 13-monomethyl ester in the intracellular. magnesium-protoporphyrin IX monomethyl ester (oxidative) cyclase (EC 1.14.13.81), encoded by MetaCyc_GJDR_734_MONOMER. KEGG R10068.
- H2O + NADPH + magnesium-protoporphyrin IX 13-monomethyl ester ⇌ 3 H(+) + NADP(+) + 131-hydroxy-magnesium-protoporphyrin IX 13-monomethyl ester in the intracellular. MNXR52397_i (EC 1.14.13.-), no gene assigned.
- 3 H(+) + NADP(+) + 131-oxo-magnesium-protoporphyrin IX 13-monomethyl ester ⇌ NADPH + 131-hydroxy-magnesium-protoporphyrin IX 13-monomethyl ester in the intracellular. MNXR37827_i (EC 1.14.13.-), no gene assigned.
- H(+) + a cis-delta17-3-oxo-C36:1-[acp] + NADPH ⇌ a cis-delta17-3-hydroxyC36:1-[acp] + NADP(+) in the intracellular. MNXR64086_i (EC 1.1.1.100), encoded by MetaCyc_GJDR_3470_MONOMER.
- H(+) + a 3-oxo-cis-Δ9-hexadecenoyl-[acp] + NADPH ⇌ a 3R-hydroxy cis Δ9-hexadecenoyl-[acp] + NADP(+) in the intracellular. MNXR20969_i (EC 1.1.1.100), encoded by MetaCyc_GJDR_3470_MONOMER.
- a 3R-hydroxy cis Δ9-hexadecenoyl-[acp] ⇌ a trans-Δ3-cis-Δ9-hexadecenoyl-[acp] + H2O in the intracellular. MNXR20970_i (EC 4.2.1.59), no gene assigned.
- H(+) + a trans-Δ3-cis-Δ9-hexadecenoyl-[acp] + NADPH ⇌ NADP(+) + a palmitoleoyl-[acp] in the intracellular. MNXR20971_i (EC 1.3.1.10), no gene assigned.
- H2O + a palmitoleoyl-[acp] ⇌ H(+) + holo-[acyl-carrier protein] + palmitoleate in the intracellular. MNXR37888_i (EC 3.1.2.14), no gene assigned.
- CO(2) + a 3-oxo-hexanoyl-[acp] + holo-[acyl-carrier protein] ⇌ a butyryl-[acp] + a malonyl-[acp] in the intracellular. MNXR37880_i (EC 2.3.1.41), encoded by MetaCyc_GJDR_456_MONOMER or MetaCyc_GJDR_515_MONOMER or MetaCyc_GJDR_1829_MONOMER.
- a 3-oxo-cis-Δ9-hexadecenoyl-[acp] + CO(2) + holo-[acyl-carrier protein] ⇌ a cis-Δ7-tetradecenoyl-[acp] + a malonyl-[acp] in the intracellular. MNXR37316_i (EC 2.3.1.41), encoded by MetaCyc_GJDR_456_MONOMER or MetaCyc_GJDR_515_MONOMER or MetaCyc_GJDR_1829_MONOMER.
- H(+) + a trans-Δ3-cis-Δ7-tetradecenoyl-[acp] + NADPH ⇌ a cis-Δ7-tetradecenoyl-[acp] + NADP(+) in the intracellular. MNXR20967_i (EC 1.3.1.10), no gene assigned.
- H(+) + NADPH + a 3-oxo-docosapentaenoyl [acp] ⇌ NADP(+) + 3R-hydroxy-docosapentaenoyl [acp] in the intracellular. MNXR62742_i (EC 1.1.1.100), encoded by MetaCyc_GJDR_3470_MONOMER.
- H(+) + a cis,cis-delta7,25-3-oxo-C44:2-[acp] + NADPH ⇌ a cis,cis-delta7,25-3-hydroxyC44:2-[acp] + NADP(+) in the intracellular. MNXR64056_i (EC 1.1.1.100), encoded by MetaCyc_GJDR_3797_MONOMER or MetaCyc_GJDR_3470_MONOMER.
- H(+) + a cis-delta5-3-oxo-C24:1-[acp] + NADPH ⇌ a cis-delta5-3-hydroxyC24:1-[acp] + NADP(+) in the intracellular. MNXR64080_i (EC 1.1.1.100), encoded by MetaCyc_GJDR_3470_MONOMER.
- H(+) + a cis,cis-delta15,33-3-oxo-C52:2-[acp] + NADPH ⇌ a cis,cis-delta15,33-3-hydroxy C52:2-[acp] + NADP(+) in the intracellular. MNXR64017_i (EC 1.1.1.100), encoded by MetaCyc_GJDR_3797_MONOMER or MetaCyc_GJDR_3470_MONOMER.
- 3 H(+) + NADP(+) + divinyl protochlorophyllide a ⇌ NADPH + 131-oxo-magnesium-protoporphyrin IX 13-monomethyl ester in the intracellular. MNXR37828_i (EC 1.14.13.-), no gene assigned.
- H(+) + a cis,cis-delta5,23-3-oxo-C42:2-[acp] + NADPH ⇌ a cis,cis-delta5,23-3-hydroxyC42:2-[acp] + NADP(+) in the intracellular. MNXR64024_i (EC 1.1.1.100), encoded by MetaCyc_GJDR_3797_MONOMER or MetaCyc_GJDR_3470_MONOMER.
- NADPH + a 3-oxo-behenoyl-[acp] ⇌ NADP(+) + a (R)-3-hydroxybehenoyl-[acp] in the intracellular. MNXR24442_i (EC 1.1.1.100), encoded by MetaCyc_GJDR_3470_MONOMER or MetaCyc_GJDR_3797_MONOMER.
- H(+) + 6,7-dihydropteridine + NADPH ⇌ 5,6,7,8-tetrahydropteridine + NADP(+) in the intracellular. 5,6,7,8-tetrahydropteridine:NADP+ oxidoreductase (EC 1.5.1.34), encoded by MetaCyc_GJDR_702_MONOMER. KEGG R07355.
- H(+) + NADPH + a 3-oxoacyl-[acp] ⇌ NADP(+) + a (3R)-3-hydroxyacyl-[acyl-carrier protein] in the intracellular. MNXR19616_i (EC 1.1.1.100), encoded by MetaCyc_GJDR_3797_MONOMER or MetaCyc_GJDR_3470_MONOMER.
- H2O + a trans-2-enoyl-[acyl-carrier protein] ⇌ a (3R)-3-hydroxyacyl-[acyl-carrier protein] in the intracellular. MNXR19611_i (EC 4.2.1.59), no gene assigned.
- H(+) + a 3-oxo-pimelyl-[acp] methyl ester + NADPH ⇌ a 3R-hydroxypimelyl-[acp] methyl ester + NADP(+) in the intracellular. MNXR21510_i (EC 1.1.1.100), encoded by MetaCyc_GJDR_3797_MONOMER.
- a 3R-hydroxypimelyl-[acp] methyl ester ⇌ an enoylpimelyl-[acp] methyl ester + H2O in the intracellular. MNXR21511_i (EC 4.2.1.59), no gene assigned.
- H(+) + a cis,cis-delta7,19-3-oxo-C38:2-[acp] + NADPH ⇌ a cis,cis-delta7,19-3-hydroxyC38:2-[acp] + NADP(+) in the intracellular. MNXR64040_i (EC 1.1.1.100), encoded by MetaCyc_GJDR_3797_MONOMER or MetaCyc_GJDR_3470_MONOMER.
- H(+) + a cis,cis-delta21,39-3-oxo-C58:2-[acp] + NADPH ⇌ a cis,cis-delta21,39-3-hydroxyC58:2-[acp] + NADP(+) in the intracellular. MNXR64074_i (EC 1.1.1.100), encoded by MetaCyc_GJDR_3797_MONOMER or MetaCyc_GJDR_3470_MONOMER.
- H(+) + a cis,cis-delta11,29-3-oxo-C48:2-[acp] + NADPH ⇌ a cis,cis-delta11,29-3-hydroxy C48:2-[acp] + NADP(+) in the intracellular. MNXR64085_i (EC 1.1.1.100), encoded by MetaCyc_GJDR_3797_MONOMER or MetaCyc_GJDR_3470_MONOMER.
- H(+) + a cis,cis-delta19,31-3-oxo-C50:2-[acp] + NADPH ⇌ a cis,cis-delta19,31-3-hydroxyC50:2-[acp] + NADP(+) in the intracellular. MNXR64091_i (EC 1.1.1.100), encoded by MetaCyc_GJDR_3797_MONOMER or MetaCyc_GJDR_3470_MONOMER.
- H(+) + a 3-oxo-cis-Δ7-tetradecenoyl-[acp] + NADPH ⇌ a 3R-hydroxy cis Δ7-tetradecenoyl-[acp] + NADP(+) in the intracellular. MNXR20965_i (EC 1.1.1.100), encoded by MetaCyc_GJDR_3797_MONOMER or MetaCyc_GJDR_3470_MONOMER.
- a 3R-hydroxy cis Δ7-tetradecenoyl-[acp] ⇌ a trans-Δ3-cis-Δ7-tetradecenoyl-[acp] + H2O in the intracellular. MNXR20966_i (EC 4.2.1.59), no gene assigned.